# Monobactam biosynthesis - Mycobacterium tuberculosis RGTB423
KEGG pathway mti00261
Organism: Mycobacterium tuberculosis RGTB423 (Prokaryotes > Bacteria > Actinomycetota > Mycobacterium)
Projected from a reference pathway through KEGG orthologs, so not all of it need apply to this organism.
Only part of this genome's gene assignments is listed here.
Class: Metabolism > Biosynthesis of other secondary metabolites

Reactions:
* L-4-Hydroxyphenylglycine + L-Arginine + L-Serine => Nocardicin G. 5 ATP + 3 L-4-Hydroxyphenylglycine + L-Arginine + L-Serine + H2O <=> 5 AMP + 5 Diphosphate + Nocardicin G + L-4-Hydroxyphenylglycyl-L-arginine (R10880). Catalysed by MbtH protein: MRGA423_14780.
* L-Aspartate => 4-Phospho-L-aspartate. ATP + L-Aspartate <=> ADP + 4-Phospho-L-aspartate (R00480, EC 2.7.2.4). Catalysed by aspartate kinase: MRGA423_23385.
* Sulfate => Adenylyl sulfate. ATP + Sulfate <=> Diphosphate + Adenylyl sulfate (R00529, EC 2.7.7.4). Catalysed by bifunctional enzyme CysN/CysC: MRGA423_08035; sulfate adenylyltransferase subunit 2: MRGA423_08030.
* Pyruvate + L-Aspartate 4-semialdehyde => (2S,4S)-4-Hydroxy-2,3,4,5-tetrahydrodipicolinate. L-Aspartate 4-semialdehyde + Pyruvate <=> (2S,4S)-4-Hydroxy-2,3,4,5-tetrahydrodipicolinate + H2O (R10147, EC 4.3.3.7). Catalysed by 4-hydroxy-tetrahydrodipicolinate synthase: MRGA423_17095.
* (2S,4S)-4-Hydroxy-2,3,4,5-tetrahydrodipicolinate => 2,3,4,5-Tetrahydrodipicolinate. 2,3,4,5-Tetrahydrodipicolinate + NAD+ + H2O <=> (2S,4S)-4-Hydroxy-2,3,4,5-tetrahydrodipicolinate + NADH + H+ (R04198, EC 1.17.1.8). Catalysed by 4-hydroxy-tetrahydrodipicolinate reductase: MRGA423_17195.
* (2S,4S)-4-Hydroxy-2,3,4,5-tetrahydrodipicolinate => 2,3,4,5-Tetrahydrodipicolinate. 2,3,4,5-Tetrahydrodipicolinate + NADP+ + H2O <=> (2S,4S)-4-Hydroxy-2,3,4,5-tetrahydrodipicolinate + NADPH + H+ (R04199, EC 1.17.1.8). Catalysed by 4-hydroxy-tetrahydrodipicolinate reductase: MRGA423_17195.

Other genes on the map:
* MRGA423_23380: aspartate-semialdehyde dehydrogenase [K00133; EC 1.2.1.11]
